Flagellar assembly - Staphylococcus aureus subsp. aureus N315 (MRSA/VSSA)
KEGG pathway sau02040
Organism: Staphylococcus aureus subsp. aureus N315 (MRSA/VSSA) (Prokaryotes > Bacteria > Bacilli > Staphylococcus)
Genes are placed on KEGG's reference pathway by orthology. The organism may not use every step.
Class: Cellular Processes > Cell motility

Genes:
* sigA (SA1390): RNA polymerase sigma factor [K03086]
* ORFID:SA2202 (SA2202): hypothetical protein, similar to ABC transporter, periplasmic amino acid-binding protein [K02424]

Related pathways:
* Bacterial secretion system

References:
* Morimoto YV and Minamino T. Structure and function of the bi-directional bacterial flagellar motor. Biomolecules 4:217-34 (2014) doi:10.3390/biom4010217
* Aizawa SI. Bacterial flagella and type III secretion systems. FEMS Microbiol Lett 202:157-64 (2001) doi:10.1111/j.1574-6968.2001.tb10797.x
* Aldridge P and Hughes KT. Regulation of flagellar assembly. Curr Opin Microbiol 5:160-5 (2002) doi:10.1016/S1369-5274(02)00302-8
* Takekawa N et al. Structure and Energy-Conversion Mechanism of the Bacterial Na(+)-Driven Flagellar Motor. Trends Microbiol 28:719-731 (2020) doi:10.1016/j.tim.2020.03.010
* Liu R and Ochman H. Origins of flagellar gene operons and secondary flagellar systems. J Bacteriol 189:7098-104 (2007) doi:10.1128/JB.00643-07
* Osterman IA et al. Regulation of Flagellar Gene Expression in Bacteria. Biochemistry (Mosc) 80:1447-56 (2015) doi:10.1134/S000629791511005X
* Khan F et al. Motility of Vibrio spp.: regulation and controlling strategies. Appl Microbiol Biotechnol 104:8187-8208 (2020) doi:10.1007/s00253-020-10794-7
